Cardiolipin Biosynthesis CL(14:0/18:2(9Z,12Z)/20:3(8Z,11Z,14Z)/20:3(8Z,11Z,14Z)) (SMP0083225, PW084243)

Organism: Caenorhabditis elegans
Category: Metabolite Pathway / Metabolic

Summary:
Cardiolipin (CL) is an important component of the inner mitochondrial membrane where it constitutes about 20% of the total lipid composition. It is essential for the optimal function of numerous enzymes that are involved in mitochondrial energy metabolism (Wikipedia). Cardiolipin biosynthesis occurs mainly in the mitochondria, but there also exists an alternative synthesis route for CDP-diacylglycerol that takes place in the endoplasmic reticulum. This second route may supplement this pathway. All membrane-localized enzymes are coloured dark green in the image. First, dihydroxyacetone phosphate (or glycerone phosphate) from glycolysis is used by the cytosolic enzyme glycerol-3-phosphate dehydrogenase [NAD(+)] to synthesize sn-glycerol 3-phosphate. Second, the mitochondrial outer membrane enzyme glycerol-3-phosphate acyltransferase esterifies an acyl-group to the sn-1 position of sn-glycerol 3-phosphate to form 1-acyl-sn-glycerol 3-phosphate (lysophosphatidic acid or LPA). Third, the enzyme 1-acyl-sn-glycerol-3-phosphate acyltransferase converts LPA into phosphatidic acid (PA or 1,2-diacyl-sn-glycerol 3-phosphate) by esterifying an acyl-group to the sn-2 position of the glycerol backbone. PA is then transferred to the inner mitochondrial membrane to continue cardiolipin synthesis. Fourth, magnesium-dependent phosphatidate cytidylyltransferase catalyzes the conversion of PA into CDP-diacylglycerol. Fifth, CDP-diacylglycerol--glycerol-3-phosphate 3-phosphatidyltransferase synthesizes phosphatidylglycerophosphate (PGP). Sixth, phosphatidylglycerophosphatase and protein-tyrosine phosphatase dephosphorylates PGP to form phosphatidylglycerol (PG). Last, cardiolipin synthase catalyzes the synthesis of cardiolipin by transferring a phosphatidyl group from a second CDP-diacylglycerol to PG.

Proteins:
Probable glycerol-3-phosphate dehydrogenase 2 (gpdh-2, P34517); Probable cardiolipin synthase (CMP-forming) (crls-1, O01916); Uncharacterized protein (F13D11.3, Q19388); CDP-diacylglycerol--glycerol-3-phosphate 3-phosphatidyltransferase (pgs-1, Q9BL79); Phosphatidate cytidylyltransferase (cdgs-1, P53439); Putative 1-acyl-sn-glycerol-3-phosphate acyltransferase acl-1 (acl-1, Q93841); Probable glycerol-3-phosphate acyltransferase, mitochondrial (acl-6, Q22949)

Metabolites:
CDP-DG(14:0/18:2(9Z,12Z)); CDP-DG(20:3(8Z,11Z,14Z)/20:3(8Z,11Z,14Z)); CL(14:0/18:2(9Z,12Z)/20:3(8Z,11Z,14Z)/20:3(8Z,11Z,14Z)); Coenzyme A; Cytidine monophosphate; Cytidine triphosphate; Dihydroxyacetone phosphate; Glycerol 3-phosphate; Hydrogen Ion; LPA(14:0/0:0); Linoleoyl-CoA; NAD; NADH; PA(14:0/18:2(9Z,12Z)); PG(14:0/18:2(9Z,12Z)); PGP(14:0/18:2(9Z,12Z)); Phosphate; Pyrophosphate; Tetradecanoyl-CoA; Water

Steps:
1. NADH + Dihydroxyacetone phosphate + Hydrogen Ion => NAD + Glycerol 3-phosphate; catalyst: Glycerol-3-phosphate dehydrogenase [NAD(+)], cytoplasmic (gpdh-2)
2. Tetradecanoyl-CoA + Glycerol 3-phosphate => Coenzyme A + LPA(14:0/0:0); catalyst: Probable glycerol-3-phosphate acyltransferase, mitochondrial (acl-6)
3. Linoleoyl-CoA + LPA(14:0/0:0) => Coenzyme A + PA(14:0/18:2(9Z,12Z)); catalyst: Putative 1-acyl-sn-glycerol-3-phosphate acyltransferase acl-1 (acl-1)
4. Transport: PA(14:0/18:2(9Z,12Z)) [Mitochondrial Outer Membrane] => PA(14:0/18:2(9Z,12Z)) [Mitochondrial Inner Membrane]
5. Cytidine triphosphate + PA(14:0/18:2(9Z,12Z)) => CDP-DG(14:0/18:2(9Z,12Z)) + Pyrophosphate; catalyst: Phosphatidate cytidylyltransferase (cdgs-1); EC 2.7.7.41
6. CDP-DG(14:0/18:2(9Z,12Z)) + Glycerol 3-phosphate => PGP(14:0/18:2(9Z,12Z)) + Cytidine monophosphate; catalyst: CDP-diacylglycerol--glycerol-3-phosphate 3-phosphatidyltransferase (pgs-1); EC 2.7.8.5
7. PGP(14:0/18:2(9Z,12Z)) + Water => PG(14:0/18:2(9Z,12Z)) + Phosphate; catalyst: Uncharacterized protein (F13D11.3)
8. CDP-DG(20:3(8Z,11Z,14Z)/20:3(8Z,11Z,14Z)) + PG(14:0/18:2(9Z,12Z)) => Cytidine monophosphate + CL(14:0/18:2(9Z,12Z)/20:3(8Z,11Z,14Z)/20:3(8Z,11Z,14Z)); catalyst: Probable cardiolipin synthase (CMP-forming) (crls-1)

Linked pathways:
Glycolysis via Dihydroxyacetone phosphate

References:
PMID 22409430, PMID 28978773, PMID 26121959, PMID 7906398, PMID 9851916, PMID 24449268